SRR9274845.asm1 (Gibbons-Lab/2021_microbiome_course_data): Carbohydrate Metabolism
Organism: an organism or community that the file does not name
8 reactions and 5 genes.
The model file names no subsystems; reactions are grouped by the subsystem or pathway that their identifiers have in BiGG, VMH, KEGG or MetaCyc, so a group may be only a fragment of its pathway.

reaction | equation | compartment | EC | gene rule | PMID
ACOAM: Acetate CoA ligase AMP-forming | Acetate + ATP → Acetyl adenylate + Diphosphate | cytosol | - | k141_62_7 | -
AACLAM: Acetyl adenylate CoA ligase AMP-forming | Acetyl adenylate + CoA ⇌ Acetyl-CoA + AMP | cytosol | - | k141_62_7 | -
GLCE: Alpha-D-Glucose 1-epimerase | D-Glucose ⇌ Beta-D-Glucose | cytosol | - | k141_115_17 | -
GLCBPP: ATP D-glucose 6-phosphotransferase | ATP + Beta-D-Glucose → ADP + Beta D glucose 6 phosphate + H+ | cytosol | - | k141_91_65 | -
GNK_1: Gluconokinase | ATP + D-Gluconate → 6-Phospho-D-gluconate + ADP + H+ | cytosol | - | - | -
GalMr: Aldose 1-epimerase | Alpha D-glucose ⇌ D-Glucose | cytosol | 5.1.3.3 | k141_122_129 | -
HEX1_1: Hexokinase (D-glucose:ATP) | ATP + D-Glucose → ADP + D-Glucose 6-phosphate + H+ | cytosol | - | k141_91_65 | -
NADS1_1: NAD synthase (nh3) | ATP + Deamino-NAD+ + Ammonium → AMP + NAD+ + Diphosphate + H+ | cytosol | - | k141_77_25 | -

Genes: k141_62_7, k141_91_65, k141_115_17, k141_122_129, k141_77_25